One subsystem of Model Exported from COBRA Toolbox (CarolinSchulte/bacteroid-metabolism), a genome-scale metabolic model of an organism or community that the file does not name: 4 reactions and 4 genes.

- NADP + 5-10-Methylenetetrahydrofolate <-> NADPH + 5-10-Methenyltetrahydrofolate in the cytosol_0. 5-10-methylenetetrahydrofolate oxidoreductase (EC 1.5.1.5), encoded by RL_RS03895. FolD detected in bacteroid proteome
- H2O + 5-10-Methenyltetrahydrofolate <-> H+ + 10-Formyltetrahydrofolate in the cytosol_0. 5,10-Methenyltetrahydrofolate 5-hydrolase(decyclizing) (EC 3.5.4.9), encoded by RL_RS03895. Detected in bacteroid proteome
- H2O + 10-Formyltetrahydrofolate -> Formate + H+ + Tetrahydrofolate in the cytosol_0. 10-Formyltetrahydrofolate amidohydrolase (EC 3.5.1.10), encoded by RL_RS01225 and RL_RS32550.
- ATP + Formate + Tetrahydrofolate <-> ADP + Phosphate + 10-Formyltetrahydrofolate in the cytosol_0. Formate:tetrahydrofolate ligase (ADP-forming) (EC 6.3.4.3), encoded by RL_RS18150.

Genes: RL_RS03895, RL_RS01225, RL_RS32550, RL_RS18150

Subsystem: Co-factor metabolism